Nucleotide interconversion in an organism or community that the file does not name
Subsystem of MegaModel for ASV00081 from 2 GCFs (ModelSEED/ProjectNotebooks), a genome-scale metabolic model of an organism or community that the file does not name. It holds 4 reactions and 6 genes.
The model file names no subsystems; reactions are grouped by the subsystem or pathway that their identifiers have in BiGG, VMH, KEGG or MetaCyc, so a group may be only a fragment of its pathway.

1. ITPcytidine 5-phosphotransferase (CYTDK3), EC 2.7.4.14
   ITP(3-) + Cytidine -> IDP(3-) + CMP + proton  (cytosol)
   Genes: g.29550.CDS.3189 or g.29550.CDS.56

2. UTPcytidine 5-phosphotransferase (CYTDK4), EC 2.7.1.48
   Cytidine + UTP -> UDP + CMP + proton  (cytosol)
   Genes: g.29550.CDS.1827 or g.29550.CDS.1416

3. ATP:AMP Phosphotransferase Ec:2.7.4.11 (r0345)
   ATP + dAMP(2-) <-> ADP + dADP  (cytosol)
   Genes: g.29550.CDS.2967

4. ATP:Deoxyguanosine 5-Phosphotransferase (r0456), EC 2.7.1.113
   ATP + Deoxyguanosine -> ADP + dGMP + proton  (cytosol)
   Genes: (g.29550.CDS.3163 and g.29550.CDS.3163) or g.29550.CDS.3163

Genes: g.29550.CDS.3189, g.29550.CDS.56, g.29550.CDS.1827, g.29550.CDS.1416, g.29550.CDS.2967, g.29550.CDS.3163